Thiamine metabolism in Bradyrhizobium oligotrophicum S58
Subsystem of Path2Models BMID000000142600, a genome-scale metabolic model of Bradyrhizobium oligotrophicum S58. It holds 9 reactions and 11 genes.
The model assigns no subsystems; reactions are grouped by the KEGG pathway of their KEGG reaction, so a group may be only a fragment of its pathway. Arrows are two-way because the pipeline did not curate directions.

reaction | equation | compartment | EC | gene rule | PMID
MNXR17317_i: glycine oxidase | 2-iminoacetate <=> glycine | intracellular | 1.4.3.19 | S58_RS09335 [S58_19070] | -
MNXR48815_i: L-cysteine:[ThiI] sulfurtransferase | L-cysteine zwitterion + [Enzyme]-cysteine <=> L-alanine zwitterion + [Enzyme]-S-sulfanylcysteine | intracellular | 2.8.1.7 | S58_RS11105 [S58_22630] or nifS [S58_22830] or S58_RS18090 [S58_36990] or S58_RS18110 [S58_37030] | -
MNXR55840_i: ATP:4-amino-2-methyl-5-phosphomethylpyrimidine phosphotransferase | 2-Methyl-4-amino-5-hydroxymethylpyrimidine diphosphate + ADP <=> ATP + 4-amino-2-methyl-5-phosphonatomethylpyrimidine(2-) | intracellular | 2.7.4.7 | thiD [S58_25510] | -
MNXR2985_i: ATP:4-amino-5-hydroxymethyl-2-methylpyrimidine 5-phosphotransferase | H(+) + ADP + 4-amino-2-methyl-5-phosphonatomethylpyrimidine(2-) <=> ATP + 4-amino-5-hydroxymethyl-2-methylpyrimidine | intracellular | 2.7.1.49 | thiD [S58_25510] | -
MNXR15334_i: R03472 | 4-amino-5-hydroxymethyl-2-methylpyrimidine <=> 5-amino-1-(5-phosphonato-D-ribosyl)imidazol-3-ium | intracellular | - | thiC [S58_19020] | -
MNXR55960_i: 2-methyl-4-amino-5-hydroxymethylpyrimidine-diphosphate:4-methyl-5-(2-phosphoethyl)-thiazole 2-methyl-4-aminopyridine-5-methenyltransferase | H(+) + 2-Methyl-4-amino-5-hydroxymethylpyrimidine diphosphate + 4-methyl-5-(2-phosphonatooxyethyl)thiazole(2-) <=> diphosphate(3-) + thiamine(1+) monophosphate(2-) | intracellular | 2.5.1.3 | S58_RS06045 [S58_12250] or S58_RS09320 [S58_19040] | -
MNXR55959_i: ATP:thiamin-phosphate phosphotransferase | ATP + thiamine(1+) monophosphate(2-) <=> ADP + Thiamine diphosphate | intracellular | 2.7.4.16 | thiL [S58_33230] | -
MNXR55934_i: Thiamin diphosphate phosphohydrolase | H2O + Thiamine diphosphate <=> H(+) + thiamine(1+) monophosphate(2-) + phosphate | intracellular | 3.6.1.15 | thiL [S58_33230] | -
MNXR1819_i: 1-Deoxy-D-xylulose-5-phosphate pyruvate-lyase (carboxylating) | H(+) + pyruvate + D-glyceraldehyde 3-phosphate <=> CO(2) + 1-deoxy-D-xylulose 5-phosphate(2-) | intracellular | 2.2.1.7 | dxs [S58_53660] | -